Cardiolipin Biosynthesis CL(i-13:0/15:0/21:0/i-22:0) (SMP0232753)

Organism: Homo sapiens
Category: Metabolite Pathway / Metabolic

Reactions among these elements
1. Dihydroxyacetone phosphate + NADH => Glycerol 3-phosphate + NAD; catalyst: Glycerol-3-phosphate dehydrogenase [NAD(+)], cytoplasmic (GPD1)
2. Isotridecanoyl-CoA + Glycerol 3-phosphate => Coenzyme A + LysoPA(i-13:0/0:0); catalyst: Glycerol-3-phosphate acyltransferase (GPAM)

Proteins
Glycerol-3-phosphate dehydrogenase [NAD(+)], cytoplasmic (GPD1, P21695); 1-Acyl-sn-glycerol-3-phosphate acyltransferase epsilon (AGPAT5, Q9NUQ2); Phosphatidate cytidylyltransferase 2 (CDS2, O95674); CDP-diacylglycerol--glycerol-3-phosphate 3-phosphatidyltransferase, mitochondrial (PGS1, Q32NB8); Phosphatidylglycerophosphatase and protein-tyrosine phosphatase 1 (PTPMT1, Q8WUK0); Cardiolipin synthase (CRLS1, Q9UJA2); Glycerol-3-phosphate acyltransferase

Genes in the diagram
GPAM

Metabolites
Coenzyme A; Cytidine monophosphate; Cytidine triphosphate; Dihydroxyacetone phosphate; Glycerol 3-phosphate; Hydrogen Ion; Isotridecanoyl-CoA; LysoPA(i-13:0/0:0); NAD; NADH; Pentadecanoyl-CoA; PG(16:0/16:0); Phosphate; Pyrophosphate; Water

Description
Cardiolipin (CL) is an important component of the inner mitochondrial membrane where it constitutes about 20% of the total lipid composition. It is essential for the optimal function of numerous enzymes that are involved in mitochondrial energy metabolism (Wikipedia). Cardiolipin biosynthesis occurs mainly in the mitochondria, but there also exists an alternative synthesis route for CDP-diacylglycerol that takes place in the endoplasmic reticulum. This second route may supplement this pathway. All membrane-localized enzymes are coloured dark green in the image. First, dihydroxyacetone phosphate (or glycerone phosphate) from glycolysis is used by the cytosolic enzyme glycerol-3-phosphate dehydrogenase [NAD(+)] to synthesize sn-glycerol 3-phosphate. Second, the mitochondrial outer membrane enzyme glycerol-3-phosphate acyltransferase esterifies an acyl-group to the sn-1 position of sn-glycerol 3-phosphate to form 1-acyl-sn-glycerol 3-phosphate (lysophosphatidic acid or LPA). Third, the enzyme 1-acyl-sn-glycerol-3-phosphate acyltransferase converts LPA into phosphatidic acid (PA or 1,2-diacyl-sn-glycerol 3-phosphate) by esterifying an acyl-group to the sn-2 position of the glycerol backbone. PA is then transferred to the inner mitochondrial membrane to continue cardiolipin synthesis. Fourth, magnesium-dependent phosphatidate cytidylyltransferase catalyzes the conversion of PA into CDP-diacylglycerol. Fifth, CDP-diacylglycerol--glycerol-3-phosphate 3-phosphatidyltransferase synthesizes phosphatidylglycerophosphate (PGP). Sixth, phosphatidylglycerophosphatase and protein-tyrosine phosphatase dephosphorylates PGP to form phosphatidylglycerol (PG). Last, cardiolipin synthase catalyzes the synthesis of cardiolipin by transferring a phosphatidyl group from a second CDP-diacylglycerol to PG. It requires a divalent metal cation cofactor.

References
PMID 16678169, PMID 21173190, PMID 22409430, PMID 16460752, PMID 24549054, PMID 7772607, PMID 14702039, PMID 17974005